Nicotinate and nicotinamide metabolism in Thiomicrospira aerophila AL3
Subsystem of KBase model GCF_000227665.2, a genome-scale metabolic model of Thiomicrospira aerophila AL3. It holds 8 reactions and 6 genes.
The model file names no subsystems; reactions are grouped by the subsystem or pathway that their identifiers have in BiGG, VMH, KEGG or MetaCyc, so a group may be only a fragment of its pathway.

- ATP + NAD <-> NADP + ADP + H+ in the cytosol. ATP:NAD+ 2'-phosphotransferase (EC 2.7.1.23), encoded by THIAE_RS03545. KEGG R00104.
- O2 + L-Aspartate -> H2O2 + H+ + Iminoaspartate in the cytosol. L-aspartate:oxygen oxidoreductase (EC 1.4.3.16), encoded by THIAE_RS04370. KEGG R00481.
- Glycerone-phosphate + Iminoaspartate -> 2 H2O + Phosphate + Quinolinate in the cytosol. glycerone phosphate:iminosuccinate alkyltransferase (cyclizing) (EC 2.5.1.72), encoded by THIAE_RS03715. KEGG R04292.
- H+ + PRPP + Quinolinate -> CO2 + PPi + Nicotinate ribonucleotide in the cytosol. Nicotinate-nucleotide:pyrophosphate phosphoribosyltransferase (carboxylating) (EC 2.4.2.19), encoded by THIAE_RS05425. KEGG R03348.
- ATP + Nicotinate ribonucleotide <-> PPi + Deamido-NAD in the cytosol. ATP:nicotinamide-nucleotide adenylyltransferase (EC 2.7.7.1, 2.7.7.18), encoded by THIAE_RS08645. KEGG R03005.
- H2O + ATP + L-Glutamine + Deamido-NAD -> NAD + PPi + AMP + L-Glutamate + 2 H+ in the cytosol. Deamido-NAD+:L-glutamine amido-ligase (AMP-forming) (EC 6.3.5.1), encoded by THIAE_RS03190. KEGG R00257.
- ATP + NH3 + Deamido-NAD -> NAD + PPi + AMP + 2 H+ in the cytosol. deamido-NAD+:ammonia ligase (AMP-forming) (EC 6.3.1.5, 6.3.5.1), encoded by THIAE_RS03190. KEGG R00189.
- PRPP + Niacin -> PPi + Nicotinate ribonucleotide in the cytosol. Nicotinate D-ribonucleotide:diphosphate phosphoribosyltransferase (EC 2.4.2.11), no gene assigned. KEGG R01724.